Polyprenyl Metabolism in Phaeobacter gallaeciensis JL2886
Subsystem of EMBL GEMs Phaeobacter gallaeciensis JL2886, a genome-scale metabolic model of Phaeobacter gallaeciensis JL2886. It holds 5 reactions and 2 genes.
The model file names no subsystems; reactions are grouped by the subsystem or pathway that their identifiers have in BiGG, VMH, KEGG or MetaCyc, so a group may be only a fragment of its pathway.

1. DCPDPS
   Farnesyl diphosphate + 7 Isopentenyl diphosphate => 7 Diphosphate + (E,E,E,E,E,E,E,Z,Z) Decaprenyl diphosphate  (cytosol)

2. UDPDPS2
   Isopentenyl diphosphate + (E,E,E,E,E,E,E,Z,Z) Decaprenyl diphosphate => Diphosphate + Undecaprenyl diphosphate  (cytosol)
   Genes: WP_065273427.1

3. Decaprenyl synthase (DPPS), EC 2.5.1.91
   Farnesyl diphosphate + 7 Isopentenyl diphosphate => 7 Diphosphate + All trans Decaprenyl diphosphate  (cytosol)
   Genes: WP_065273427.1

4. Undecaprenyl-diphosphate synthase (UDPDPS)
   Isopentenyl diphosphate + All trans Decaprenyl diphosphate => Diphosphate + Undecaprenyl diphosphate  (cytosol)
   Genes: WP_065273427.1

5. 2C-methyl-D-erythritol 2,4 cyclodiphosphate dehydratase (MECDPDH)
   2-C-methyl-D-erythritol 2,4-cyclodiphosphate + H+ => 1-hydroxy-2-methyl-2-(E)-butenyl 4-diphosphate + H2O  (cytosol)
   Genes: WP_065270615.1